# Phosphonate and phosphinate metabolism - Bacillus thuringiensis HD-789
KEGG pathway btn00440
Organism: Bacillus thuringiensis HD-789 (Prokaryotes > Bacteria > Bacilli > Bacillus)
Derived from the reference map by orthology, which does not show that the pathway is active here.
Class: Metabolism > Metabolism of other amino acids

[Reactions]
  Phosphonoacetaldehyde => Acetaldehyde. Phosphonoacetaldehyde + H2O <=> Acetaldehyde + Orthophosphate (R00747, EC 3.11.1.1). Catalysed by phosphonoacetaldehyde hydrolase: BTF1_04330.
  2-Aminoethylphosphonate => Phosphonoacetaldehyde. 2-Aminoethylphosphonate + Pyruvate <=> Phosphonoacetaldehyde + L-Alanine (R04152, EC 2.6.1.37). Catalysed by 2-aminoethylphosphonate-pyruvate transaminase: BTF1_04335.
